model_merged_ori (HerbertYao/algal-pcFBA): Reactions with no subsystem (part 10 of 31)
Organism: Chlamydomonas reinhardtii
10541 reactions and 434 genes.

- 1.56949 cplx_x(355) → enzyme_ACOADAGAT1601819Z160_rev. enzymeForm_ACOADAGAT1601819Z160_rev_cplx_x(355), no gene assigned.
- 1.56949 cplx_x(355) → enzyme_ACOADAGAT1601819Z180. enzymeForm_ACOADAGAT1601819Z180_cplx_x(355), no gene assigned.
- 1.56949 cplx_x(355) → enzyme_ACOADAGAT1601819Z180_rev. enzymeForm_ACOADAGAT1601819Z180_rev_cplx_x(355), no gene assigned.
- 1.56949 cplx_x(355) → enzyme_ACOADAGAT1601819Z18111Z. enzymeForm_ACOADAGAT1601819Z18111Z_cplx_x(355), no gene assigned.
- 1.56949 cplx_x(355) → enzyme_ACOADAGAT1601819Z18111Z_rev. enzymeForm_ACOADAGAT1601819Z18111Z_rev_cplx_x(355), no gene assigned.
- 1.56949 cplx_x(355) → enzyme_ACOADAGAT1601819Z1819Z. enzymeForm_ACOADAGAT1601819Z1819Z_cplx_x(355), no gene assigned.
- 1.56949 cplx_x(355) → enzyme_ACOADAGAT1601819Z1819Z_rev. enzymeForm_ACOADAGAT1601819Z1819Z_rev_cplx_x(355), no gene assigned.
- 1.56949 cplx_x(355) → enzyme_ACOADAGAT1601819Z1835Z9Z12Z. enzymeForm_ACOADAGAT1601819Z1835Z9Z12Z_cplx_x(355), no gene assigned.
- 1.56949 cplx_x(355) → enzyme_ACOADAGAT1601819Z1835Z9Z12Z_rev. enzymeForm_ACOADAGAT1601819Z1835Z9Z12Z_rev_cplx_x(355), no gene assigned.
- 1.56949 cplx_x(355) → enzyme_ACOADAGAT1601819Z1845Z9Z12Z15Z. enzymeForm_ACOADAGAT1601819Z1845Z9Z12Z15Z_cplx_x(355), no gene assigned.
- 1.56949 cplx_x(355) → enzyme_ACOADAGAT1601819Z1845Z9Z12Z15Z_rev. enzymeForm_ACOADAGAT1601819Z1845Z9Z12Z15Z_rev_cplx_x(355), no gene assigned.
- 1.56949 cplx_x(355) → enzyme_ACOADAGAT1801819Z160. enzymeForm_ACOADAGAT1801819Z160_cplx_x(355), no gene assigned.
- 1.56949 cplx_x(355) → enzyme_ACOADAGAT1801819Z160_rev. enzymeForm_ACOADAGAT1801819Z160_rev_cplx_x(355), no gene assigned.
- 1.56949 cplx_x(355) → enzyme_ACOADAGAT1801819Z180. enzymeForm_ACOADAGAT1801819Z180_cplx_x(355), no gene assigned.
- 1.56949 cplx_x(355) → enzyme_ACOADAGAT1801819Z180_rev. enzymeForm_ACOADAGAT1801819Z180_rev_cplx_x(355), no gene assigned.
- 1.56949 cplx_x(355) → enzyme_ACOADAGAT1801819Z18111Z. enzymeForm_ACOADAGAT1801819Z18111Z_cplx_x(355), no gene assigned.
- 1.56949 cplx_x(355) → enzyme_ACOADAGAT1801819Z18111Z_rev. enzymeForm_ACOADAGAT1801819Z18111Z_rev_cplx_x(355), no gene assigned.
- 1.56949 cplx_x(355) → enzyme_ACOADAGAT1801819Z1819Z. enzymeForm_ACOADAGAT1801819Z1819Z_cplx_x(355), no gene assigned.
- 1.56949 cplx_x(355) → enzyme_ACOADAGAT1801819Z1819Z_rev. enzymeForm_ACOADAGAT1801819Z1819Z_rev_cplx_x(355), no gene assigned.
- 1.56949 cplx_x(355) → enzyme_ACOADAGAT1801819Z1835Z9Z12Z. enzymeForm_ACOADAGAT1801819Z1835Z9Z12Z_cplx_x(355), no gene assigned.
- 1.56949 cplx_x(355) → enzyme_ACOADAGAT1801819Z1835Z9Z12Z_rev. enzymeForm_ACOADAGAT1801819Z1835Z9Z12Z_rev_cplx_x(355), no gene assigned.
- 1.56949 cplx_x(355) → enzyme_ACOADAGAT1801819Z1845Z9Z12Z15Z. enzymeForm_ACOADAGAT1801819Z1845Z9Z12Z15Z_cplx_x(355), no gene assigned.
- 1.56949 cplx_x(355) → enzyme_ACOADAGAT1801819Z1845Z9Z12Z15Z_rev. enzymeForm_ACOADAGAT1801819Z1845Z9Z12Z15Z_rev_cplx_x(355), no gene assigned.
- 1.56949 cplx_x(355) → enzyme_ACOADAGAT18111Z18111Z160. enzymeForm_ACOADAGAT18111Z18111Z160_cplx_x(355), no gene assigned.
- 1.56949 cplx_x(355) → enzyme_ACOADAGAT18111Z18111Z160_rev. enzymeForm_ACOADAGAT18111Z18111Z160_rev_cplx_x(355), no gene assigned.
- 1.56949 cplx_x(355) → enzyme_ACOADAGAT18111Z18111Z180. enzymeForm_ACOADAGAT18111Z18111Z180_cplx_x(355), no gene assigned.
- 1.56949 cplx_x(355) → enzyme_ACOADAGAT18111Z18111Z180_rev. enzymeForm_ACOADAGAT18111Z18111Z180_rev_cplx_x(355), no gene assigned.
- 1.56949 cplx_x(355) → enzyme_ACOADAGAT18111Z18111Z18111Z. enzymeForm_ACOADAGAT18111Z18111Z18111Z_cplx_x(355), no gene assigned.
- 1.56949 cplx_x(355) → enzyme_ACOADAGAT18111Z18111Z18111Z_rev. enzymeForm_ACOADAGAT18111Z18111Z18111Z_rev_cplx_x(355), no gene assigned.
- 1.56949 cplx_x(355) → enzyme_ACOADAGAT18111Z18111Z1819Z. enzymeForm_ACOADAGAT18111Z18111Z1819Z_cplx_x(355), no gene assigned.
- 1.56949 cplx_x(355) → enzyme_ACOADAGAT18111Z18111Z1819Z_rev. enzymeForm_ACOADAGAT18111Z18111Z1819Z_rev_cplx_x(355), no gene assigned.
- 1.56949 cplx_x(355) → enzyme_ACOADAGAT18111Z18111Z1835Z9Z12Z. enzymeForm_ACOADAGAT18111Z18111Z1835Z9Z12Z_cplx_x(355), no gene assigned.
- 1.56949 cplx_x(355) → enzyme_ACOADAGAT18111Z18111Z1835Z9Z12Z_rev. enzymeForm_ACOADAGAT18111Z18111Z1835Z9Z12Z_rev_cplx_x(355), no gene assigned.
- 1.56949 cplx_x(355) → enzyme_ACOADAGAT18111Z18111Z1845Z9Z12Z15Z. enzymeForm_ACOADAGAT18111Z18111Z1845Z9Z12Z15Z_cplx_x(355), no gene assigned.
- 1.56949 cplx_x(355) → enzyme_ACOADAGAT18111Z18111Z1845Z9Z12Z15Z_rev. enzymeForm_ACOADAGAT18111Z18111Z1845Z9Z12Z15Z_rev_cplx_x(355), no gene assigned.
- 1.56949 cplx_x(355) → enzyme_ACOADAGAT18111Z1819Z160. enzymeForm_ACOADAGAT18111Z1819Z160_cplx_x(355), no gene assigned.
- 1.56949 cplx_x(355) → enzyme_ACOADAGAT18111Z1819Z160_rev. enzymeForm_ACOADAGAT18111Z1819Z160_rev_cplx_x(355), no gene assigned.
- protein_Cre02.g079050 → cplx_x(353). cplxForm_x(353), no gene assigned.
- 0.965104 cplx_x(353) → enzyme_ACOADAGAT16018111Z160. enzymeForm_ACOADAGAT16018111Z160_cplx_x(353), no gene assigned.
- 0.965104 cplx_x(353) → enzyme_ACOADAGAT16018111Z160_rev. enzymeForm_ACOADAGAT16018111Z160_rev_cplx_x(353), no gene assigned.
- 0.965104 cplx_x(353) → enzyme_ACOADAGAT16018111Z180. enzymeForm_ACOADAGAT16018111Z180_cplx_x(353), no gene assigned.
- 0.965104 cplx_x(353) → enzyme_ACOADAGAT16018111Z180_rev. enzymeForm_ACOADAGAT16018111Z180_rev_cplx_x(353), no gene assigned.
- 0.965104 cplx_x(353) → enzyme_ACOADAGAT16018111Z18111Z. enzymeForm_ACOADAGAT16018111Z18111Z_cplx_x(353), no gene assigned.
- 0.965104 cplx_x(353) → enzyme_ACOADAGAT16018111Z18111Z_rev. enzymeForm_ACOADAGAT16018111Z18111Z_rev_cplx_x(353), no gene assigned.
- 0.965104 cplx_x(353) → enzyme_ACOADAGAT16018111Z1819Z. enzymeForm_ACOADAGAT16018111Z1819Z_cplx_x(353), no gene assigned.
- 0.965104 cplx_x(353) → enzyme_ACOADAGAT16018111Z1819Z_rev. enzymeForm_ACOADAGAT16018111Z1819Z_rev_cplx_x(353), no gene assigned.
- 0.965104 cplx_x(353) → enzyme_ACOADAGAT16018111Z1835Z9Z12Z. enzymeForm_ACOADAGAT16018111Z1835Z9Z12Z_cplx_x(353), no gene assigned.
- 0.965104 cplx_x(353) → enzyme_ACOADAGAT16018111Z1835Z9Z12Z_rev. enzymeForm_ACOADAGAT16018111Z1835Z9Z12Z_rev_cplx_x(353), no gene assigned.
- 0.965104 cplx_x(353) → enzyme_ACOADAGAT16018111Z1845Z9Z12Z15Z. enzymeForm_ACOADAGAT16018111Z1845Z9Z12Z15Z_cplx_x(353), no gene assigned.
- 0.965104 cplx_x(353) → enzyme_ACOADAGAT16018111Z1845Z9Z12Z15Z_rev. enzymeForm_ACOADAGAT16018111Z1845Z9Z12Z15Z_rev_cplx_x(353), no gene assigned.
- 0.965104 cplx_x(353) → enzyme_ACOADAGAT1601819Z160. enzymeForm_ACOADAGAT1601819Z160_cplx_x(353), no gene assigned.
- 0.965104 cplx_x(353) → enzyme_ACOADAGAT1601819Z160_rev. enzymeForm_ACOADAGAT1601819Z160_rev_cplx_x(353), no gene assigned.
- 0.965104 cplx_x(353) → enzyme_ACOADAGAT1601819Z180. enzymeForm_ACOADAGAT1601819Z180_cplx_x(353), no gene assigned.
- 0.965104 cplx_x(353) → enzyme_ACOADAGAT1601819Z180_rev. enzymeForm_ACOADAGAT1601819Z180_rev_cplx_x(353), no gene assigned.
- 0.965104 cplx_x(353) → enzyme_ACOADAGAT1601819Z18111Z. enzymeForm_ACOADAGAT1601819Z18111Z_cplx_x(353), no gene assigned.
- 0.965104 cplx_x(353) → enzyme_ACOADAGAT1601819Z18111Z_rev. enzymeForm_ACOADAGAT1601819Z18111Z_rev_cplx_x(353), no gene assigned.
- 0.965104 cplx_x(353) → enzyme_ACOADAGAT1601819Z1819Z. enzymeForm_ACOADAGAT1601819Z1819Z_cplx_x(353), no gene assigned.
- 0.965104 cplx_x(353) → enzyme_ACOADAGAT1601819Z1819Z_rev. enzymeForm_ACOADAGAT1601819Z1819Z_rev_cplx_x(353), no gene assigned.
- 0.965104 cplx_x(353) → enzyme_ACOADAGAT1601819Z1835Z9Z12Z. enzymeForm_ACOADAGAT1601819Z1835Z9Z12Z_cplx_x(353), no gene assigned.
- 0.965104 cplx_x(353) → enzyme_ACOADAGAT1601819Z1835Z9Z12Z_rev. enzymeForm_ACOADAGAT1601819Z1835Z9Z12Z_rev_cplx_x(353), no gene assigned.
- 0.965104 cplx_x(353) → enzyme_ACOADAGAT1601819Z1845Z9Z12Z15Z. enzymeForm_ACOADAGAT1601819Z1845Z9Z12Z15Z_cplx_x(353), no gene assigned.
- 0.965104 cplx_x(353) → enzyme_ACOADAGAT1601819Z1845Z9Z12Z15Z_rev. enzymeForm_ACOADAGAT1601819Z1845Z9Z12Z15Z_rev_cplx_x(353), no gene assigned.
- 0.965104 cplx_x(353) → enzyme_ACOADAGAT1801819Z160. enzymeForm_ACOADAGAT1801819Z160_cplx_x(353), no gene assigned.
- 0.965104 cplx_x(353) → enzyme_ACOADAGAT1801819Z160_rev. enzymeForm_ACOADAGAT1801819Z160_rev_cplx_x(353), no gene assigned.
- 0.965104 cplx_x(353) → enzyme_ACOADAGAT1801819Z180. enzymeForm_ACOADAGAT1801819Z180_cplx_x(353), no gene assigned.
- 0.965104 cplx_x(353) → enzyme_ACOADAGAT1801819Z180_rev. enzymeForm_ACOADAGAT1801819Z180_rev_cplx_x(353), no gene assigned.
- 0.965104 cplx_x(353) → enzyme_ACOADAGAT1801819Z18111Z. enzymeForm_ACOADAGAT1801819Z18111Z_cplx_x(353), no gene assigned.
- 0.965104 cplx_x(353) → enzyme_ACOADAGAT1801819Z18111Z_rev. enzymeForm_ACOADAGAT1801819Z18111Z_rev_cplx_x(353), no gene assigned.
- 0.965104 cplx_x(353) → enzyme_ACOADAGAT1801819Z1819Z. enzymeForm_ACOADAGAT1801819Z1819Z_cplx_x(353), no gene assigned.
- 0.965104 cplx_x(353) → enzyme_ACOADAGAT1801819Z1819Z_rev. enzymeForm_ACOADAGAT1801819Z1819Z_rev_cplx_x(353), no gene assigned.
- 0.965104 cplx_x(353) → enzyme_ACOADAGAT1801819Z1835Z9Z12Z. enzymeForm_ACOADAGAT1801819Z1835Z9Z12Z_cplx_x(353), no gene assigned.
- 0.965104 cplx_x(353) → enzyme_ACOADAGAT1801819Z1835Z9Z12Z_rev. enzymeForm_ACOADAGAT1801819Z1835Z9Z12Z_rev_cplx_x(353), no gene assigned.
- 0.965104 cplx_x(353) → enzyme_ACOADAGAT1801819Z1845Z9Z12Z15Z. enzymeForm_ACOADAGAT1801819Z1845Z9Z12Z15Z_cplx_x(353), no gene assigned.
- 0.965104 cplx_x(353) → enzyme_ACOADAGAT1801819Z1845Z9Z12Z15Z_rev. enzymeForm_ACOADAGAT1801819Z1845Z9Z12Z15Z_rev_cplx_x(353), no gene assigned.
- 0.965104 cplx_x(353) → enzyme_ACOADAGAT18111Z18111Z160. enzymeForm_ACOADAGAT18111Z18111Z160_cplx_x(353), no gene assigned.
- 0.965104 cplx_x(353) → enzyme_ACOADAGAT18111Z18111Z160_rev. enzymeForm_ACOADAGAT18111Z18111Z160_rev_cplx_x(353), no gene assigned.
- 0.965104 cplx_x(353) → enzyme_ACOADAGAT18111Z18111Z180. enzymeForm_ACOADAGAT18111Z18111Z180_cplx_x(353), no gene assigned.
- 0.965104 cplx_x(353) → enzyme_ACOADAGAT18111Z18111Z180_rev. enzymeForm_ACOADAGAT18111Z18111Z180_rev_cplx_x(353), no gene assigned.
- 0.965104 cplx_x(353) → enzyme_ACOADAGAT18111Z18111Z18111Z. enzymeForm_ACOADAGAT18111Z18111Z18111Z_cplx_x(353), no gene assigned.
- 0.965104 cplx_x(353) → enzyme_ACOADAGAT18111Z18111Z18111Z_rev. enzymeForm_ACOADAGAT18111Z18111Z18111Z_rev_cplx_x(353), no gene assigned.
- 0.965104 cplx_x(353) → enzyme_ACOADAGAT18111Z18111Z1819Z. enzymeForm_ACOADAGAT18111Z18111Z1819Z_cplx_x(353), no gene assigned.
- 0.965104 cplx_x(353) → enzyme_ACOADAGAT18111Z18111Z1819Z_rev. enzymeForm_ACOADAGAT18111Z18111Z1819Z_rev_cplx_x(353), no gene assigned.
- 0.965104 cplx_x(353) → enzyme_ACOADAGAT18111Z18111Z1835Z9Z12Z. enzymeForm_ACOADAGAT18111Z18111Z1835Z9Z12Z_cplx_x(353), no gene assigned.
- 0.965104 cplx_x(353) → enzyme_ACOADAGAT18111Z18111Z1835Z9Z12Z_rev. enzymeForm_ACOADAGAT18111Z18111Z1835Z9Z12Z_rev_cplx_x(353), no gene assigned.
- 0.965104 cplx_x(353) → enzyme_ACOADAGAT18111Z18111Z1845Z9Z12Z15Z. enzymeForm_ACOADAGAT18111Z18111Z1845Z9Z12Z15Z_cplx_x(353), no gene assigned.
- 0.965104 cplx_x(353) → enzyme_ACOADAGAT18111Z18111Z1845Z9Z12Z15Z_rev. enzymeForm_ACOADAGAT18111Z18111Z1845Z9Z12Z15Z_rev_cplx_x(353), no gene assigned.
- 0.965104 cplx_x(353) → enzyme_ACOADAGAT18111Z1819Z160. enzymeForm_ACOADAGAT18111Z1819Z160_cplx_x(353), no gene assigned.
- 0.965104 cplx_x(353) → enzyme_ACOADAGAT18111Z1819Z160_rev. enzymeForm_ACOADAGAT18111Z1819Z160_rev_cplx_x(353), no gene assigned.
- protein_Cre07.g324200 → cplx_x(358). cplxForm_x(358), no gene assigned.
- 0.956888 cplx_x(358) → enzyme_ACPT16018111Z. enzymeForm_ACPT16018111Z_cplx_x(358), no gene assigned.
- 0.956888 cplx_x(358) → enzyme_ACPT16018111Z_rev. enzymeForm_ACPT16018111Z_rev_cplx_x(358), no gene assigned.
- 0.956888 cplx_x(358) → enzyme_ACPT1601819Z. enzymeForm_ACPT1601819Z_cplx_x(358), no gene assigned.
- 0.956888 cplx_x(358) → enzyme_ACPT1601819Z_rev. enzymeForm_ACPT1601819Z_rev_cplx_x(358), no gene assigned.
- 0.956888 cplx_x(358) → enzyme_ACPT18111Z18111Z. enzymeForm_ACPT18111Z18111Z_cplx_x(358), no gene assigned.
- 0.956888 cplx_x(358) → enzyme_ACPT18111Z18111Z_rev. enzymeForm_ACPT18111Z18111Z_rev_cplx_x(358), no gene assigned.
- 0.956888 cplx_x(358) → enzyme_ACPT18111Z1819Z. enzymeForm_ACPT18111Z1819Z_cplx_x(358), no gene assigned.
- 0.956888 cplx_x(358) → enzyme_ACPT18111Z1819Z_rev. enzymeForm_ACPT18111Z1819Z_rev_cplx_x(358), no gene assigned.
- 0.956888 cplx_x(358) → enzyme_ACPT1819Z18111Z. enzymeForm_ACPT1819Z18111Z_cplx_x(358), no gene assigned.
- 0.956888 cplx_x(358) → enzyme_ACPT1819Z18111Z_rev. enzymeForm_ACPT1819Z18111Z_rev_cplx_x(358), no gene assigned.
- 0.956888 cplx_x(358) → enzyme_ACPT1819Z1819Z. enzymeForm_ACPT1819Z1819Z_cplx_x(358), no gene assigned.
- 0.956888 cplx_x(358) → enzyme_ACPT1819Z1819Z_rev. enzymeForm_ACPT1819Z1819Z_rev_cplx_x(358), no gene assigned.
- 0.956888 cplx_x(358) → enzyme_TM16018111Z. enzymeForm_TM16018111Z_cplx_x(358), no gene assigned.
- 0.956888 cplx_x(358) → enzyme_TM16018111Z_rev. enzymeForm_TM16018111Z_rev_cplx_x(358), no gene assigned.
- 0.956888 cplx_x(358) → enzyme_TM1601819Z. enzymeForm_TM1601819Z_cplx_x(358), no gene assigned.
- 0.956888 cplx_x(358) → enzyme_TM1601819Z_rev. enzymeForm_TM1601819Z_rev_cplx_x(358), no gene assigned.
- 0.956888 cplx_x(358) → enzyme_TM18111Z18111Z. enzymeForm_TM18111Z18111Z_cplx_x(358), no gene assigned.
- 0.956888 cplx_x(358) → enzyme_TM18111Z18111Z_rev. enzymeForm_TM18111Z18111Z_rev_cplx_x(358), no gene assigned.
- 0.956888 cplx_x(358) → enzyme_TM18111Z1819Z. enzymeForm_TM18111Z1819Z_cplx_x(358), no gene assigned.
- 0.956888 cplx_x(358) → enzyme_TM18111Z1819Z_rev. enzymeForm_TM18111Z1819Z_rev_cplx_x(358), no gene assigned.
- 0.956888 cplx_x(358) → enzyme_TM1819Z18111Z. enzymeForm_TM1819Z18111Z_cplx_x(358), no gene assigned.
- 0.956888 cplx_x(358) → enzyme_TM1819Z18111Z_rev. enzymeForm_TM1819Z18111Z_rev_cplx_x(358), no gene assigned.
- 0.956888 cplx_x(358) → enzyme_TM1819Z1819Z. enzymeForm_TM1819Z1819Z_cplx_x(358), no gene assigned.
- 0.956888 cplx_x(358) → enzyme_TM1819Z1819Z_rev. enzymeForm_TM1819Z1819Z_rev_cplx_x(358), no gene assigned.
- protein_Cre09.g398289 → cplx_x(359). cplxForm_x(359), no gene assigned.
- 1.6639 cplx_x(359) → enzyme_AGPATCOA16018111Z. enzymeForm_AGPATCOA16018111Z_cplx_x(359), no gene assigned.
- 1.6639 cplx_x(359) → enzyme_AGPATCOA16018111Z_rev. enzymeForm_AGPATCOA16018111Z_rev_cplx_x(359), no gene assigned.
- 1.6639 cplx_x(359) → enzyme_AGPATCOA1601819Z. enzymeForm_AGPATCOA1601819Z_cplx_x(359), no gene assigned.
- 1.6639 cplx_x(359) → enzyme_AGPATCOA1601819Z_rev. enzymeForm_AGPATCOA1601819Z_rev_cplx_x(359), no gene assigned.
- 1.6639 cplx_x(359) → enzyme_AGPATCOA1801819Z. enzymeForm_AGPATCOA1801819Z_cplx_x(359), no gene assigned.
- 1.6639 cplx_x(359) → enzyme_AGPATCOA1801819Z_rev. enzymeForm_AGPATCOA1801819Z_rev_cplx_x(359), no gene assigned.
- 1.6639 cplx_x(359) → enzyme_AGPATCOA18111Z160. enzymeForm_AGPATCOA18111Z160_cplx_x(359), no gene assigned.
- 1.6639 cplx_x(359) → enzyme_AGPATCOA18111Z160_rev. enzymeForm_AGPATCOA18111Z160_rev_cplx_x(359), no gene assigned.
- 1.6639 cplx_x(359) → enzyme_AGPATCOA18111Z18111Z. enzymeForm_AGPATCOA18111Z18111Z_cplx_x(359), no gene assigned.
- 1.6639 cplx_x(359) → enzyme_AGPATCOA18111Z18111Z_rev. enzymeForm_AGPATCOA18111Z18111Z_rev_cplx_x(359), no gene assigned.
- 1.6639 cplx_x(359) → enzyme_AGPATCOA18111Z1819Z. enzymeForm_AGPATCOA18111Z1819Z_cplx_x(359), no gene assigned.
- 1.6639 cplx_x(359) → enzyme_AGPATCOA18111Z1819Z_rev. enzymeForm_AGPATCOA18111Z1819Z_rev_cplx_x(359), no gene assigned.
- 1.6639 cplx_x(359) → enzyme_AGPATCOA1819Z160. enzymeForm_AGPATCOA1819Z160_cplx_x(359), no gene assigned.
- 1.6639 cplx_x(359) → enzyme_AGPATCOA1819Z160_rev. enzymeForm_AGPATCOA1819Z160_rev_cplx_x(359), no gene assigned.
- 1.6639 cplx_x(359) → enzyme_AGPATCOA1819Z18111Z. enzymeForm_AGPATCOA1819Z18111Z_cplx_x(359), no gene assigned.
- 1.6639 cplx_x(359) → enzyme_AGPATCOA1819Z18111Z_rev. enzymeForm_AGPATCOA1819Z18111Z_rev_cplx_x(359), no gene assigned.
- 1.6639 cplx_x(359) → enzyme_AGPATCOA1819Z1819Z. enzymeForm_AGPATCOA1819Z1819Z_cplx_x(359), no gene assigned.
- 1.6639 cplx_x(359) → enzyme_AGPATCOA1819Z1819Z_rev. enzymeForm_AGPATCOA1819Z1819Z_rev_cplx_x(359), no gene assigned.
- 1.6639 cplx_x(359) → enzyme_@Chl_R02241_c226_h_chl. enzymeForm_@Chl_R02241_c226_h_chl_cplx_x(359), no gene assigned.
- 1.6639 cplx_x(359) → enzyme_@Chl_R02241_c226_h_chl_rev. enzymeForm_@Chl_R02241_c226_h_chl_rev_cplx_x(359), no gene assigned.
- protein_Cre13.g590500 → cplx_x(361). cplxForm_x(361), no gene assigned.
- 1.33981 cplx_x(361) → enzyme_ASQDCADS1829Z12Z160. enzymeForm_ASQDCADS1829Z12Z160_cplx_x(361), no gene assigned.
- 1.33981 cplx_x(361) → enzyme_ASQDCADS1829Z12Z160_rev. enzymeForm_ASQDCADS1829Z12Z160_rev_cplx_x(361), no gene assigned.
- 1.33981 cplx_x(361) → enzyme_ASQDCADS1839Z12Z15Z160. enzymeForm_ASQDCADS1839Z12Z15Z160_cplx_x(361), no gene assigned.
- 1.33981 cplx_x(361) → enzyme_ASQDCADS1839Z12Z15Z160_rev. enzymeForm_ASQDCADS1839Z12Z15Z160_rev_cplx_x(361), no gene assigned.
- 1.33981 cplx_x(361) → enzyme_ASQDPADS1829Z12Z160. enzymeForm_ASQDPADS1829Z12Z160_cplx_x(361), no gene assigned.
- 1.33981 cplx_x(361) → enzyme_ASQDPADS1829Z12Z160_rev. enzymeForm_ASQDPADS1829Z12Z160_rev_cplx_x(361), no gene assigned.
- 1.33981 cplx_x(361) → enzyme_ASQDPADS1839Z12Z15Z160. enzymeForm_ASQDPADS1839Z12Z15Z160_cplx_x(361), no gene assigned.
- 1.33981 cplx_x(361) → enzyme_ASQDPADS1839Z12Z15Z160_rev. enzymeForm_ASQDPADS1839Z12Z15Z160_rev_cplx_x(361), no gene assigned.
- 1.33981 cplx_x(361) → enzyme_DGTSD5DS1601835Z9Z12Z. enzymeForm_DGTSD5DS1601835Z9Z12Z_cplx_x(361), no gene assigned.
- 1.33981 cplx_x(361) → enzyme_DGTSD5DS1601835Z9Z12Z_rev. enzymeForm_DGTSD5DS1601835Z9Z12Z_rev_cplx_x(361), no gene assigned.
- 1.33981 cplx_x(361) → enzyme_DGTSD5DS18111Z1835Z9Z12Z. enzymeForm_DGTSD5DS18111Z1835Z9Z12Z_cplx_x(361), no gene assigned.
- 1.33981 cplx_x(361) → enzyme_DGTSD5DS18111Z1835Z9Z12Z_rev. enzymeForm_DGTSD5DS18111Z1835Z9Z12Z_rev_cplx_x(361), no gene assigned.
- 1.33981 cplx_x(361) → enzyme_DGTSD5DS1819Z1835Z9Z12Z. enzymeForm_DGTSD5DS1819Z1835Z9Z12Z_cplx_x(361), no gene assigned.
- 1.33981 cplx_x(361) → enzyme_DGTSD5DS1819Z1835Z9Z12Z_rev. enzymeForm_DGTSD5DS1819Z1835Z9Z12Z_rev_cplx_x(361), no gene assigned.
- 1.33981 cplx_x(361) → enzyme_DGTSD5DS1829Z12Z1835Z9Z12Z. enzymeForm_DGTSD5DS1829Z12Z1835Z9Z12Z_cplx_x(361), no gene assigned.
- 1.33981 cplx_x(361) → enzyme_DGTSD5DS1829Z12Z1835Z9Z12Z_rev. enzymeForm_DGTSD5DS1829Z12Z1835Z9Z12Z_rev_cplx_x(361), no gene assigned.
- 1.33981 cplx_x(361) → enzyme_DGTSDS1601829Z12Z. enzymeForm_DGTSDS1601829Z12Z_cplx_x(361), no gene assigned.
- 1.33981 cplx_x(361) → enzyme_DGTSDS1601829Z12Z_rev. enzymeForm_DGTSDS1601829Z12Z_rev_cplx_x(361), no gene assigned.
- 1.33981 cplx_x(361) → enzyme_DGTSDS1601845Z9Z12Z15Z. enzymeForm_DGTSDS1601845Z9Z12Z15Z_cplx_x(361), no gene assigned.
- 1.33981 cplx_x(361) → enzyme_DGTSDS1601845Z9Z12Z15Z_rev. enzymeForm_DGTSDS1601845Z9Z12Z15Z_rev_cplx_x(361), no gene assigned.
- 1.33981 cplx_x(361) → enzyme_DGTSDS18111Z1829Z12Z. enzymeForm_DGTSDS18111Z1829Z12Z_cplx_x(361), no gene assigned.
- 1.33981 cplx_x(361) → enzyme_DGTSDS18111Z1829Z12Z_rev. enzymeForm_DGTSDS18111Z1829Z12Z_rev_cplx_x(361), no gene assigned.
- 1.33981 cplx_x(361) → enzyme_DGTSDS18111Z1845Z9Z12Z15Z. enzymeForm_DGTSDS18111Z1845Z9Z12Z15Z_cplx_x(361), no gene assigned.
- 1.33981 cplx_x(361) → enzyme_DGTSDS18111Z1845Z9Z12Z15Z_rev. enzymeForm_DGTSDS18111Z1845Z9Z12Z15Z_rev_cplx_x(361), no gene assigned.
- 1.33981 cplx_x(361) → enzyme_DGTSDS1819Z1829Z12Z. enzymeForm_DGTSDS1819Z1829Z12Z_cplx_x(361), no gene assigned.
- 1.33981 cplx_x(361) → enzyme_DGTSDS1819Z1829Z12Z_rev. enzymeForm_DGTSDS1819Z1829Z12Z_rev_cplx_x(361), no gene assigned.
- 1.33981 cplx_x(361) → enzyme_DGTSDS1819Z1845Z9Z12Z15Z. enzymeForm_DGTSDS1819Z1845Z9Z12Z15Z_cplx_x(361), no gene assigned.
- 1.33981 cplx_x(361) → enzyme_DGTSDS1819Z1845Z9Z12Z15Z_rev. enzymeForm_DGTSDS1819Z1845Z9Z12Z15Z_rev_cplx_x(361), no gene assigned.
- 1.33981 cplx_x(361) → enzyme_DGTSDS1829Z12Z18111Z. enzymeForm_DGTSDS1829Z12Z18111Z_cplx_x(361), no gene assigned.
- 1.33981 cplx_x(361) → enzyme_DGTSDS1829Z12Z18111Z_rev. enzymeForm_DGTSDS1829Z12Z18111Z_rev_cplx_x(361), no gene assigned.
- 1.33981 cplx_x(361) → enzyme_DGTSDS1829Z12Z1819Z. enzymeForm_DGTSDS1829Z12Z1819Z_cplx_x(361), no gene assigned.
- 1.33981 cplx_x(361) → enzyme_DGTSDS1829Z12Z1819Z_rev. enzymeForm_DGTSDS1829Z12Z1819Z_rev_cplx_x(361), no gene assigned.
- 1.33981 cplx_x(361) → enzyme_DGTSDS1829Z12Z1829Z12Z1. enzymeForm_DGTSDS1829Z12Z1829Z12Z1_cplx_x(361), no gene assigned.
- 1.33981 cplx_x(361) → enzyme_DGTSDS1829Z12Z1829Z12Z1_rev. enzymeForm_DGTSDS1829Z12Z1829Z12Z1_rev_cplx_x(361), no gene assigned.
- 1.33981 cplx_x(361) → enzyme_DGTSDS1829Z12Z1829Z12Z2. enzymeForm_DGTSDS1829Z12Z1829Z12Z2_cplx_x(361), no gene assigned.
- 1.33981 cplx_x(361) → enzyme_DGTSDS1829Z12Z1829Z12Z2_rev. enzymeForm_DGTSDS1829Z12Z1829Z12Z2_rev_cplx_x(361), no gene assigned.
- 1.33981 cplx_x(361) → enzyme_DGTSDS1829Z12Z1835Z9Z12Z. enzymeForm_DGTSDS1829Z12Z1835Z9Z12Z_cplx_x(361), no gene assigned.
- 1.33981 cplx_x(361) → enzyme_DGTSDS1829Z12Z1835Z9Z12Z_rev. enzymeForm_DGTSDS1829Z12Z1835Z9Z12Z_rev_cplx_x(361), no gene assigned.
- 1.33981 cplx_x(361) → enzyme_DGTSDS1829Z12Z1845Z9Z12Z15Z1. enzymeForm_DGTSDS1829Z12Z1845Z9Z12Z15Z1_cplx_x(361), no gene assigned.
- 1.33981 cplx_x(361) → enzyme_DGTSDS1829Z12Z1845Z9Z12Z15Z1_rev. enzymeForm_DGTSDS1829Z12Z1845Z9Z12Z15Z1_rev_cplx_x(361), no gene assigned.
- 1.33981 cplx_x(361) → enzyme_DGTSDS1829Z12Z1845Z9Z12Z15Z2. enzymeForm_DGTSDS1829Z12Z1845Z9Z12Z15Z2_cplx_x(361), no gene assigned.
- 1.33981 cplx_x(361) → enzyme_DGTSDS1829Z12Z1845Z9Z12Z15Z2_rev. enzymeForm_DGTSDS1829Z12Z1845Z9Z12Z15Z2_rev_cplx_x(361), no gene assigned.
- 1.33981 cplx_x(361) → enzyme_DGTSDS1839Z12Z15Z18111Z. enzymeForm_DGTSDS1839Z12Z15Z18111Z_cplx_x(361), no gene assigned.
- 1.33981 cplx_x(361) → enzyme_DGTSDS1839Z12Z15Z18111Z_rev. enzymeForm_DGTSDS1839Z12Z15Z18111Z_rev_cplx_x(361), no gene assigned.
- 1.33981 cplx_x(361) → enzyme_DGTSDS1839Z12Z15Z1819Z. enzymeForm_DGTSDS1839Z12Z15Z1819Z_cplx_x(361), no gene assigned.
- 1.33981 cplx_x(361) → enzyme_DGTSDS1839Z12Z15Z1819Z_rev. enzymeForm_DGTSDS1839Z12Z15Z1819Z_rev_cplx_x(361), no gene assigned.
- 1.33981 cplx_x(361) → enzyme_DGTSDS1839Z12Z15Z1835Z9Z12Z. enzymeForm_DGTSDS1839Z12Z15Z1835Z9Z12Z_cplx_x(361), no gene assigned.
- 1.33981 cplx_x(361) → enzyme_DGTSDS1839Z12Z15Z1835Z9Z12Z_rev. enzymeForm_DGTSDS1839Z12Z15Z1835Z9Z12Z_rev_cplx_x(361), no gene assigned.
- 1.33981 cplx_x(361) → enzyme_DGTSDS1839Z12Z15Z1845Z9Z12Z15Z1. enzymeForm_DGTSDS1839Z12Z15Z1845Z9Z12Z15Z1_cplx_x(361), no gene assigned.
- 1.33981 cplx_x(361) → enzyme_DGTSDS1839Z12Z15Z1845Z9Z12Z15Z1_rev. enzymeForm_DGTSDS1839Z12Z15Z1845Z9Z12Z15Z1_rev_cplx_x(361), no gene assigned.
- protein_Cre17.g711150 → cplx_x(362). cplxForm_x(362), no gene assigned.
- 1.44017 cplx_x(362) → enzyme_ASQDCADS1829Z12Z160. enzymeForm_ASQDCADS1829Z12Z160_cplx_x(362), no gene assigned.
- 1.44017 cplx_x(362) → enzyme_ASQDCADS1829Z12Z160_rev. enzymeForm_ASQDCADS1829Z12Z160_rev_cplx_x(362), no gene assigned.
- 1.44017 cplx_x(362) → enzyme_ASQDCADS1839Z12Z15Z160. enzymeForm_ASQDCADS1839Z12Z15Z160_cplx_x(362), no gene assigned.
- 1.44017 cplx_x(362) → enzyme_ASQDCADS1839Z12Z15Z160_rev. enzymeForm_ASQDCADS1839Z12Z15Z160_rev_cplx_x(362), no gene assigned.
- 1.44017 cplx_x(362) → enzyme_ASQDPADS1829Z12Z160. enzymeForm_ASQDPADS1829Z12Z160_cplx_x(362), no gene assigned.
- 1.44017 cplx_x(362) → enzyme_ASQDPADS1829Z12Z160_rev. enzymeForm_ASQDPADS1829Z12Z160_rev_cplx_x(362), no gene assigned.
- 1.44017 cplx_x(362) → enzyme_ASQDPADS1839Z12Z15Z160. enzymeForm_ASQDPADS1839Z12Z15Z160_cplx_x(362), no gene assigned.
- 1.44017 cplx_x(362) → enzyme_ASQDPADS1839Z12Z15Z160_rev. enzymeForm_ASQDPADS1839Z12Z15Z160_rev_cplx_x(362), no gene assigned.
- 1.44017 cplx_x(362) → enzyme_DGTSD5DS1601835Z9Z12Z. enzymeForm_DGTSD5DS1601835Z9Z12Z_cplx_x(362), no gene assigned.
- 1.44017 cplx_x(362) → enzyme_DGTSD5DS1601835Z9Z12Z_rev. enzymeForm_DGTSD5DS1601835Z9Z12Z_rev_cplx_x(362), no gene assigned.
- 1.44017 cplx_x(362) → enzyme_DGTSD5DS18111Z1835Z9Z12Z. enzymeForm_DGTSD5DS18111Z1835Z9Z12Z_cplx_x(362), no gene assigned.
- 1.44017 cplx_x(362) → enzyme_DGTSD5DS18111Z1835Z9Z12Z_rev. enzymeForm_DGTSD5DS18111Z1835Z9Z12Z_rev_cplx_x(362), no gene assigned.
- 1.44017 cplx_x(362) → enzyme_DGTSD5DS1819Z1835Z9Z12Z. enzymeForm_DGTSD5DS1819Z1835Z9Z12Z_cplx_x(362), no gene assigned.
- 1.44017 cplx_x(362) → enzyme_DGTSD5DS1819Z1835Z9Z12Z_rev. enzymeForm_DGTSD5DS1819Z1835Z9Z12Z_rev_cplx_x(362), no gene assigned.
- 1.44017 cplx_x(362) → enzyme_DGTSD5DS1829Z12Z1835Z9Z12Z. enzymeForm_DGTSD5DS1829Z12Z1835Z9Z12Z_cplx_x(362), no gene assigned.
- 1.44017 cplx_x(362) → enzyme_DGTSD5DS1829Z12Z1835Z9Z12Z_rev. enzymeForm_DGTSD5DS1829Z12Z1835Z9Z12Z_rev_cplx_x(362), no gene assigned.
- 1.44017 cplx_x(362) → enzyme_DGTSDS1601829Z12Z. enzymeForm_DGTSDS1601829Z12Z_cplx_x(362), no gene assigned.
- 1.44017 cplx_x(362) → enzyme_DGTSDS1601829Z12Z_rev. enzymeForm_DGTSDS1601829Z12Z_rev_cplx_x(362), no gene assigned.
- 1.44017 cplx_x(362) → enzyme_DGTSDS1601845Z9Z12Z15Z. enzymeForm_DGTSDS1601845Z9Z12Z15Z_cplx_x(362), no gene assigned.
- 1.44017 cplx_x(362) → enzyme_DGTSDS1601845Z9Z12Z15Z_rev. enzymeForm_DGTSDS1601845Z9Z12Z15Z_rev_cplx_x(362), no gene assigned.
- 1.44017 cplx_x(362) → enzyme_DGTSDS18111Z1829Z12Z. enzymeForm_DGTSDS18111Z1829Z12Z_cplx_x(362), no gene assigned.
- 1.44017 cplx_x(362) → enzyme_DGTSDS18111Z1829Z12Z_rev. enzymeForm_DGTSDS18111Z1829Z12Z_rev_cplx_x(362), no gene assigned.
- 1.44017 cplx_x(362) → enzyme_DGTSDS18111Z1845Z9Z12Z15Z. enzymeForm_DGTSDS18111Z1845Z9Z12Z15Z_cplx_x(362), no gene assigned.
- 1.44017 cplx_x(362) → enzyme_DGTSDS18111Z1845Z9Z12Z15Z_rev. enzymeForm_DGTSDS18111Z1845Z9Z12Z15Z_rev_cplx_x(362), no gene assigned.
- 1.44017 cplx_x(362) → enzyme_DGTSDS1819Z1829Z12Z. enzymeForm_DGTSDS1819Z1829Z12Z_cplx_x(362), no gene assigned.
- 1.44017 cplx_x(362) → enzyme_DGTSDS1819Z1829Z12Z_rev. enzymeForm_DGTSDS1819Z1829Z12Z_rev_cplx_x(362), no gene assigned.
- 1.44017 cplx_x(362) → enzyme_DGTSDS1819Z1845Z9Z12Z15Z. enzymeForm_DGTSDS1819Z1845Z9Z12Z15Z_cplx_x(362), no gene assigned.
- 1.44017 cplx_x(362) → enzyme_DGTSDS1819Z1845Z9Z12Z15Z_rev. enzymeForm_DGTSDS1819Z1845Z9Z12Z15Z_rev_cplx_x(362), no gene assigned.
- 1.44017 cplx_x(362) → enzyme_DGTSDS1829Z12Z18111Z. enzymeForm_DGTSDS1829Z12Z18111Z_cplx_x(362), no gene assigned.
- 1.44017 cplx_x(362) → enzyme_DGTSDS1829Z12Z18111Z_rev. enzymeForm_DGTSDS1829Z12Z18111Z_rev_cplx_x(362), no gene assigned.
- 1.44017 cplx_x(362) → enzyme_DGTSDS1829Z12Z1819Z. enzymeForm_DGTSDS1829Z12Z1819Z_cplx_x(362), no gene assigned.
- 1.44017 cplx_x(362) → enzyme_DGTSDS1829Z12Z1819Z_rev. enzymeForm_DGTSDS1829Z12Z1819Z_rev_cplx_x(362), no gene assigned.
- 1.44017 cplx_x(362) → enzyme_DGTSDS1829Z12Z1829Z12Z1. enzymeForm_DGTSDS1829Z12Z1829Z12Z1_cplx_x(362), no gene assigned.
- 1.44017 cplx_x(362) → enzyme_DGTSDS1829Z12Z1829Z12Z1_rev. enzymeForm_DGTSDS1829Z12Z1829Z12Z1_rev_cplx_x(362), no gene assigned.
- 1.44017 cplx_x(362) → enzyme_DGTSDS1829Z12Z1829Z12Z2. enzymeForm_DGTSDS1829Z12Z1829Z12Z2_cplx_x(362), no gene assigned.
- 1.44017 cplx_x(362) → enzyme_DGTSDS1829Z12Z1829Z12Z2_rev. enzymeForm_DGTSDS1829Z12Z1829Z12Z2_rev_cplx_x(362), no gene assigned.
- 1.44017 cplx_x(362) → enzyme_DGTSDS1829Z12Z1835Z9Z12Z. enzymeForm_DGTSDS1829Z12Z1835Z9Z12Z_cplx_x(362), no gene assigned.
- 1.44017 cplx_x(362) → enzyme_DGTSDS1829Z12Z1835Z9Z12Z_rev. enzymeForm_DGTSDS1829Z12Z1835Z9Z12Z_rev_cplx_x(362), no gene assigned.
- 1.44017 cplx_x(362) → enzyme_DGTSDS1829Z12Z1845Z9Z12Z15Z1. enzymeForm_DGTSDS1829Z12Z1845Z9Z12Z15Z1_cplx_x(362), no gene assigned.
- 1.44017 cplx_x(362) → enzyme_DGTSDS1829Z12Z1845Z9Z12Z15Z1_rev. enzymeForm_DGTSDS1829Z12Z1845Z9Z12Z15Z1_rev_cplx_x(362), no gene assigned.
- 1.44017 cplx_x(362) → enzyme_DGTSDS1829Z12Z1845Z9Z12Z15Z2. enzymeForm_DGTSDS1829Z12Z1845Z9Z12Z15Z2_cplx_x(362), no gene assigned.
- 1.44017 cplx_x(362) → enzyme_DGTSDS1829Z12Z1845Z9Z12Z15Z2_rev. enzymeForm_DGTSDS1829Z12Z1845Z9Z12Z15Z2_rev_cplx_x(362), no gene assigned.
- 1.44017 cplx_x(362) → enzyme_DGTSDS1839Z12Z15Z18111Z. enzymeForm_DGTSDS1839Z12Z15Z18111Z_cplx_x(362), no gene assigned.
- 1.44017 cplx_x(362) → enzyme_DGTSDS1839Z12Z15Z18111Z_rev. enzymeForm_DGTSDS1839Z12Z15Z18111Z_rev_cplx_x(362), no gene assigned.
- 1.44017 cplx_x(362) → enzyme_DGTSDS1839Z12Z15Z1819Z. enzymeForm_DGTSDS1839Z12Z15Z1819Z_cplx_x(362), no gene assigned.
- 1.44017 cplx_x(362) → enzyme_DGTSDS1839Z12Z15Z1819Z_rev. enzymeForm_DGTSDS1839Z12Z15Z1819Z_rev_cplx_x(362), no gene assigned.
- 1.44017 cplx_x(362) → enzyme_DGTSDS1839Z12Z15Z1835Z9Z12Z. enzymeForm_DGTSDS1839Z12Z15Z1835Z9Z12Z_cplx_x(362), no gene assigned.
- 1.44017 cplx_x(362) → enzyme_DGTSDS1839Z12Z15Z1835Z9Z12Z_rev. enzymeForm_DGTSDS1839Z12Z15Z1835Z9Z12Z_rev_cplx_x(362), no gene assigned.
- 1.44017 cplx_x(362) → enzyme_DGTSDS1839Z12Z15Z1845Z9Z12Z15Z1. enzymeForm_DGTSDS1839Z12Z15Z1845Z9Z12Z15Z1_cplx_x(362), no gene assigned.
- 1.44017 cplx_x(362) → enzyme_DGTSDS1839Z12Z15Z1845Z9Z12Z15Z1_rev. enzymeForm_DGTSDS1839Z12Z15Z1845Z9Z12Z15Z1_rev_cplx_x(362), no gene assigned.
- protein_Cre06.g288650 → cplx_x(360). cplxForm_x(360), no gene assigned.
- 1.01264 cplx_x(360) → enzyme_ASQDCADS1829Z12Z160. enzymeForm_ASQDCADS1829Z12Z160_cplx_x(360), no gene assigned.
- 1.01264 cplx_x(360) → enzyme_ASQDCADS1829Z12Z160_rev. enzymeForm_ASQDCADS1829Z12Z160_rev_cplx_x(360), no gene assigned.
- 1.01264 cplx_x(360) → enzyme_ASQDCADS1839Z12Z15Z160. enzymeForm_ASQDCADS1839Z12Z15Z160_cplx_x(360), no gene assigned.
- 1.01264 cplx_x(360) → enzyme_ASQDCADS1839Z12Z15Z160_rev. enzymeForm_ASQDCADS1839Z12Z15Z160_rev_cplx_x(360), no gene assigned.
- 1.01264 cplx_x(360) → enzyme_ASQDPADS1829Z12Z160. enzymeForm_ASQDPADS1829Z12Z160_cplx_x(360), no gene assigned.
- 1.01264 cplx_x(360) → enzyme_ASQDPADS1829Z12Z160_rev. enzymeForm_ASQDPADS1829Z12Z160_rev_cplx_x(360), no gene assigned.
- 1.01264 cplx_x(360) → enzyme_ASQDPADS1839Z12Z15Z160. enzymeForm_ASQDPADS1839Z12Z15Z160_cplx_x(360), no gene assigned.
- 1.01264 cplx_x(360) → enzyme_ASQDPADS1839Z12Z15Z160_rev. enzymeForm_ASQDPADS1839Z12Z15Z160_rev_cplx_x(360), no gene assigned.
- 1.01264 cplx_x(360) → enzyme_DGTSD5DS1601835Z9Z12Z. enzymeForm_DGTSD5DS1601835Z9Z12Z_cplx_x(360), no gene assigned.
- 1.01264 cplx_x(360) → enzyme_DGTSD5DS1601835Z9Z12Z_rev. enzymeForm_DGTSD5DS1601835Z9Z12Z_rev_cplx_x(360), no gene assigned.
- 1.01264 cplx_x(360) → enzyme_DGTSD5DS18111Z1835Z9Z12Z. enzymeForm_DGTSD5DS18111Z1835Z9Z12Z_cplx_x(360), no gene assigned.
- 1.01264 cplx_x(360) → enzyme_DGTSD5DS18111Z1835Z9Z12Z_rev. enzymeForm_DGTSD5DS18111Z1835Z9Z12Z_rev_cplx_x(360), no gene assigned.
- 1.01264 cplx_x(360) → enzyme_DGTSD5DS1819Z1835Z9Z12Z. enzymeForm_DGTSD5DS1819Z1835Z9Z12Z_cplx_x(360), no gene assigned.
- 1.01264 cplx_x(360) → enzyme_DGTSD5DS1819Z1835Z9Z12Z_rev. enzymeForm_DGTSD5DS1819Z1835Z9Z12Z_rev_cplx_x(360), no gene assigned.
- 1.01264 cplx_x(360) → enzyme_DGTSD5DS1829Z12Z1835Z9Z12Z. enzymeForm_DGTSD5DS1829Z12Z1835Z9Z12Z_cplx_x(360), no gene assigned.
- 1.01264 cplx_x(360) → enzyme_DGTSD5DS1829Z12Z1835Z9Z12Z_rev. enzymeForm_DGTSD5DS1829Z12Z1835Z9Z12Z_rev_cplx_x(360), no gene assigned.
- 1.01264 cplx_x(360) → enzyme_DGTSDS1601829Z12Z. enzymeForm_DGTSDS1601829Z12Z_cplx_x(360), no gene assigned.
- 1.01264 cplx_x(360) → enzyme_DGTSDS1601829Z12Z_rev. enzymeForm_DGTSDS1601829Z12Z_rev_cplx_x(360), no gene assigned.
- 1.01264 cplx_x(360) → enzyme_DGTSDS1601845Z9Z12Z15Z. enzymeForm_DGTSDS1601845Z9Z12Z15Z_cplx_x(360), no gene assigned.
- 1.01264 cplx_x(360) → enzyme_DGTSDS1601845Z9Z12Z15Z_rev. enzymeForm_DGTSDS1601845Z9Z12Z15Z_rev_cplx_x(360), no gene assigned.
- 1.01264 cplx_x(360) → enzyme_DGTSDS18111Z1829Z12Z. enzymeForm_DGTSDS18111Z1829Z12Z_cplx_x(360), no gene assigned.
- 1.01264 cplx_x(360) → enzyme_DGTSDS18111Z1829Z12Z_rev. enzymeForm_DGTSDS18111Z1829Z12Z_rev_cplx_x(360), no gene assigned.
- 1.01264 cplx_x(360) → enzyme_DGTSDS18111Z1845Z9Z12Z15Z. enzymeForm_DGTSDS18111Z1845Z9Z12Z15Z_cplx_x(360), no gene assigned.
- 1.01264 cplx_x(360) → enzyme_DGTSDS18111Z1845Z9Z12Z15Z_rev. enzymeForm_DGTSDS18111Z1845Z9Z12Z15Z_rev_cplx_x(360), no gene assigned.
- 1.01264 cplx_x(360) → enzyme_DGTSDS1819Z1829Z12Z. enzymeForm_DGTSDS1819Z1829Z12Z_cplx_x(360), no gene assigned.
- 1.01264 cplx_x(360) → enzyme_DGTSDS1819Z1829Z12Z_rev. enzymeForm_DGTSDS1819Z1829Z12Z_rev_cplx_x(360), no gene assigned.
- 1.01264 cplx_x(360) → enzyme_DGTSDS1819Z1845Z9Z12Z15Z. enzymeForm_DGTSDS1819Z1845Z9Z12Z15Z_cplx_x(360), no gene assigned.
- 1.01264 cplx_x(360) → enzyme_DGTSDS1819Z1845Z9Z12Z15Z_rev. enzymeForm_DGTSDS1819Z1845Z9Z12Z15Z_rev_cplx_x(360), no gene assigned.
- 1.01264 cplx_x(360) → enzyme_DGTSDS1829Z12Z18111Z. enzymeForm_DGTSDS1829Z12Z18111Z_cplx_x(360), no gene assigned.
- 1.01264 cplx_x(360) → enzyme_DGTSDS1829Z12Z18111Z_rev. enzymeForm_DGTSDS1829Z12Z18111Z_rev_cplx_x(360), no gene assigned.
- 1.01264 cplx_x(360) → enzyme_DGTSDS1829Z12Z1819Z. enzymeForm_DGTSDS1829Z12Z1819Z_cplx_x(360), no gene assigned.
- 1.01264 cplx_x(360) → enzyme_DGTSDS1829Z12Z1819Z_rev. enzymeForm_DGTSDS1829Z12Z1819Z_rev_cplx_x(360), no gene assigned.
- 1.01264 cplx_x(360) → enzyme_DGTSDS1829Z12Z1829Z12Z1. enzymeForm_DGTSDS1829Z12Z1829Z12Z1_cplx_x(360), no gene assigned.
- 1.01264 cplx_x(360) → enzyme_DGTSDS1829Z12Z1829Z12Z1_rev. enzymeForm_DGTSDS1829Z12Z1829Z12Z1_rev_cplx_x(360), no gene assigned.
- 1.01264 cplx_x(360) → enzyme_DGTSDS1829Z12Z1829Z12Z2. enzymeForm_DGTSDS1829Z12Z1829Z12Z2_cplx_x(360), no gene assigned.
- 1.01264 cplx_x(360) → enzyme_DGTSDS1829Z12Z1829Z12Z2_rev. enzymeForm_DGTSDS1829Z12Z1829Z12Z2_rev_cplx_x(360), no gene assigned.
- 1.01264 cplx_x(360) → enzyme_DGTSDS1829Z12Z1835Z9Z12Z. enzymeForm_DGTSDS1829Z12Z1835Z9Z12Z_cplx_x(360), no gene assigned.
- 1.01264 cplx_x(360) → enzyme_DGTSDS1829Z12Z1835Z9Z12Z_rev. enzymeForm_DGTSDS1829Z12Z1835Z9Z12Z_rev_cplx_x(360), no gene assigned.
- 1.01264 cplx_x(360) → enzyme_DGTSDS1829Z12Z1845Z9Z12Z15Z1. enzymeForm_DGTSDS1829Z12Z1845Z9Z12Z15Z1_cplx_x(360), no gene assigned.
- 1.01264 cplx_x(360) → enzyme_DGTSDS1829Z12Z1845Z9Z12Z15Z1_rev. enzymeForm_DGTSDS1829Z12Z1845Z9Z12Z15Z1_rev_cplx_x(360), no gene assigned.
- 1.01264 cplx_x(360) → enzyme_DGTSDS1829Z12Z1845Z9Z12Z15Z2. enzymeForm_DGTSDS1829Z12Z1845Z9Z12Z15Z2_cplx_x(360), no gene assigned.
- 1.01264 cplx_x(360) → enzyme_DGTSDS1829Z12Z1845Z9Z12Z15Z2_rev. enzymeForm_DGTSDS1829Z12Z1845Z9Z12Z15Z2_rev_cplx_x(360), no gene assigned.
- 1.01264 cplx_x(360) → enzyme_DGTSDS1839Z12Z15Z18111Z. enzymeForm_DGTSDS1839Z12Z15Z18111Z_cplx_x(360), no gene assigned.
- 1.01264 cplx_x(360) → enzyme_DGTSDS1839Z12Z15Z18111Z_rev. enzymeForm_DGTSDS1839Z12Z15Z18111Z_rev_cplx_x(360), no gene assigned.
- 1.01264 cplx_x(360) → enzyme_DGTSDS1839Z12Z15Z1819Z. enzymeForm_DGTSDS1839Z12Z15Z1819Z_cplx_x(360), no gene assigned.
- 1.01264 cplx_x(360) → enzyme_DGTSDS1839Z12Z15Z1819Z_rev. enzymeForm_DGTSDS1839Z12Z15Z1819Z_rev_cplx_x(360), no gene assigned.
- 1.01264 cplx_x(360) → enzyme_DGTSDS1839Z12Z15Z1835Z9Z12Z. enzymeForm_DGTSDS1839Z12Z15Z1835Z9Z12Z_cplx_x(360), no gene assigned.
- 1.01264 cplx_x(360) → enzyme_DGTSDS1839Z12Z15Z1835Z9Z12Z_rev. enzymeForm_DGTSDS1839Z12Z15Z1835Z9Z12Z_rev_cplx_x(360), no gene assigned.
- 1.01264 cplx_x(360) → enzyme_DGTSDS1839Z12Z15Z1845Z9Z12Z15Z1. enzymeForm_DGTSDS1839Z12Z15Z1845Z9Z12Z15Z1_cplx_x(360), no gene assigned.
- 1.01264 cplx_x(360) → enzyme_DGTSDS1839Z12Z15Z1845Z9Z12Z15Z1_rev. enzymeForm_DGTSDS1839Z12Z15Z1845Z9Z12Z15Z1_rev_cplx_x(360), no gene assigned.
- protein_Cre01.g037600 → cplx_x(363). cplxForm_x(363), no gene assigned.
- 0.660812 cplx_x(363) → enzyme_ASQDCADS1839Z12Z15Z160. enzymeForm_ASQDCADS1839Z12Z15Z160_cplx_x(363), no gene assigned.
- 0.660812 cplx_x(363) → enzyme_ASQDCADS1839Z12Z15Z160_rev. enzymeForm_ASQDCADS1839Z12Z15Z160_rev_cplx_x(363), no gene assigned.
- 0.660812 cplx_x(363) → enzyme_ASQDPADS1839Z12Z15Z160. enzymeForm_ASQDPADS1839Z12Z15Z160_cplx_x(363), no gene assigned.
- 0.660812 cplx_x(363) → enzyme_ASQDPADS1839Z12Z15Z160_rev. enzymeForm_ASQDPADS1839Z12Z15Z160_rev_cplx_x(363), no gene assigned.
- 0.660812 cplx_x(363) → enzyme_DGTSDS1601845Z9Z12Z15Z. enzymeForm_DGTSDS1601845Z9Z12Z15Z_cplx_x(363), no gene assigned.
- 0.660812 cplx_x(363) → enzyme_DGTSDS1601845Z9Z12Z15Z_rev. enzymeForm_DGTSDS1601845Z9Z12Z15Z_rev_cplx_x(363), no gene assigned.
- 0.660812 cplx_x(363) → enzyme_DGTSDS18111Z1845Z9Z12Z15Z. enzymeForm_DGTSDS18111Z1845Z9Z12Z15Z_cplx_x(363), no gene assigned.
- 0.660812 cplx_x(363) → enzyme_DGTSDS18111Z1845Z9Z12Z15Z_rev. enzymeForm_DGTSDS18111Z1845Z9Z12Z15Z_rev_cplx_x(363), no gene assigned.
- 0.660812 cplx_x(363) → enzyme_DGTSDS1819Z1845Z9Z12Z15Z. enzymeForm_DGTSDS1819Z1845Z9Z12Z15Z_cplx_x(363), no gene assigned.
- 0.660812 cplx_x(363) → enzyme_DGTSDS1819Z1845Z9Z12Z15Z_rev. enzymeForm_DGTSDS1819Z1845Z9Z12Z15Z_rev_cplx_x(363), no gene assigned.
- 0.660812 cplx_x(363) → enzyme_DGTSDS1829Z12Z1845Z9Z12Z15Z1. enzymeForm_DGTSDS1829Z12Z1845Z9Z12Z15Z1_cplx_x(363), no gene assigned.
- 0.660812 cplx_x(363) → enzyme_DGTSDS1829Z12Z1845Z9Z12Z15Z1_rev. enzymeForm_DGTSDS1829Z12Z1845Z9Z12Z15Z1_rev_cplx_x(363), no gene assigned.
- 0.660812 cplx_x(363) → enzyme_DGTSDS1839Z12Z15Z18111Z. enzymeForm_DGTSDS1839Z12Z15Z18111Z_cplx_x(363), no gene assigned.
- 0.660812 cplx_x(363) → enzyme_DGTSDS1839Z12Z15Z18111Z_rev. enzymeForm_DGTSDS1839Z12Z15Z18111Z_rev_cplx_x(363), no gene assigned.
- 0.660812 cplx_x(363) → enzyme_DGTSDS1839Z12Z15Z1819Z. enzymeForm_DGTSDS1839Z12Z15Z1819Z_cplx_x(363), no gene assigned.
- 0.660812 cplx_x(363) → enzyme_DGTSDS1839Z12Z15Z1819Z_rev. enzymeForm_DGTSDS1839Z12Z15Z1819Z_rev_cplx_x(363), no gene assigned.
- 0.660812 cplx_x(363) → enzyme_DGTSDS1839Z12Z15Z1835Z9Z12Z. enzymeForm_DGTSDS1839Z12Z15Z1835Z9Z12Z_cplx_x(363), no gene assigned.